Model Exported from COBRA Toolbox (emilpaulitz/PCM): Phylloquinone biosynthesis
Organism: Arabidopsis thaliana
11 reactions and 4 genes.

1. (1R,6R)-6-hydroxy-2-succinylcyclohexa-2,4-diene-1-carboxylate hydrolyase (2-succinylbenzoate-forming) (R04031), EC 4.2.1.113
   (1R,6R)-6-Hydroxy-2-succinylcyclohexa-2,4-diene-1-carboxylate -> H2O, water + 2-Succinylbenzoate  (chloroplast)
   Genes: At1g68890/At1g68900
   Note: Imported from aragem model, gpr from Uniprot

2. R12254
   O2, oxygen + 2 1,4-Dihydroxy-2-naphthoate <-> 2 H2O, water + 2 2-Carboxy-1,4-naphthoquinone  (chloroplast)
   Genes: unknown gene
   Note: Modified to account for stoichiometry; Mechanism unknown

3. 1,4-dihydroxy-2-naphthoyl-CoA hydrolase (R07262), EC 3.1.2.28
   H2O, water + 1,4-Dihydroxy-2-naphthoyl-CoA <-> CoA + 4 H+, proton + 1,4-Dihydroxy-2-naphthoate  (chloroplast)
   Genes: unknown gene

4. 2-succinyl-5-enolpyruvyl-6-hydroxy-3-cyclohexene-1-carboxylate synthase (R08165), EC 2.2.1.9
   alpha-Ketoglutarate, 2-Oxoglutarate + 2 H+, proton + Isochorismate -> CO2, carbon dioxide + 2-Succinyl-5-enolpyruvyl-6-hydroxy-3-cyclohexene-1-carboxylate  (chloroplast)
   Genes: At1g68890/At1g68900
   Note: Imported from aragem model, gpr from Uniprot

5. 2-succinyl-6-hydroxy-2,4-cyclohexadiene-1-carboxylate synthase (R08166), EC 4.2.99.20
   2-Succinyl-5-enolpyruvyl-6-hydroxy-3-cyclohexene-1-carboxylate -> Pyruvate + H+, proton + (1R,6R)-6-Hydroxy-2-succinylcyclohexa-2,4-diene-1-carboxylate  (chloroplast)
   Genes: At1g68890/At1g68900
   Note: Imported from aragem model, gpr from Uniprot

6. O-succinylbenzoate:CoA ligase (AMP-forming) (R04030), EC 6.2.1.26
   Adenosine 5-triphosphate + CoA + 3 H+, proton + 2-Succinylbenzoate -> Diphosphate, Pyrophosphate + Adenosine 5-monophosphate + 2-Succinylbenzoyl-CoA  (chloroplast)
   Genes: AAE14 [At1g30520]
   Note: Imported from aragem model, gpr from Uniprot

7. 4-(2-carboxyphenyl)-4-oxobutanoyl-CoA dehydratase (cyclizing) (R07263), EC 4.1.3.36
   2-Succinylbenzoyl-CoA -> H2O, water + 1,4-Dihydroxy-2-naphthoyl-CoA  (chloroplast)
   Genes: GRMZM2G060156_T01.CDS or GRMZM2G060156_T02.CDS
   Note: Evidence and GPR from Uniprot or BRENDA

8. dithiothreitol reductase; mechanism unknown; required forphylloquinone biosynthesis (red_dThThr_h)
   NADPH + H+, proton + Oxidized dithiothreitol -> NADP+ + Dithiothreitol  (chloroplast)

9. phylloquinone:oxidized-dithiothreitol oxidoreductase (R03511), EC 1.17.4.4
   Vitamin K1 epoxide + Dithiothreitol -> H2O, water + Phylloquinone + Oxidized dithiothreitol  (chloroplast)
   Genes: unknown gene

10. peptidyl-glutamate 4-carboxylase (2-methyl-3-phytyl-1,4-naphthoquinone-epoxidizing) (R05144), EC 4.1.1.90
   O2, oxygen + CO2, carbon dioxide + Phylloquinol + Gla protein precursor -> H2O, water + Vitamin K1 epoxide + Gla protein  (chloroplast)
   Genes: unknown gene

11. recycling of Gla protein precursor; mechanism unknown; required for phylloquinone biosynthesis (glaProt_h)
   Gla protein -> CO2, carbon dioxide + Gla protein precursor  (chloroplast)